AGORA2 Campylobacter coli LMG 9853: Others
Organism: Campylobacter coli LMG 9853
3 reactions and 4 genes.

1. NADPH protein-disulfide oxidoreductase
   NADP+ + Protein dithiol <=> H+ + NADPH + Protein disulfide  (cytosol)
   Genes: CCO81_RS02135
   MetaNetX MNXR7442

2. triphosphoribosyl-dephospho-CoA synthase
   ATP + Dephospho-CoA + H+ <=> Adenine + 2-(5-triphosphoribosyl)-3-dephospho-CoA  (cytosol)
   Genes: CCO81_RS01095 or upp [WP_002788402.1]

3. Peptide-methionine thioredoxin-disulfide S-oxidoreductase
   H2O + Peptide-L-methionine + Oxidized thioredoxin <=> Peptide-L-methionine (R)-S-oxide + Reduced thioredoxin  (cytosol)
   Genes: CCO81_RS08370
   MetaNetX MNXR85179

Genes: CCO81_RS02135, CCO81_RS01095, upp, CCO81_RS08370